Pathway: Staphylococcus aureus infection - Staphylococcus aureus M1 (MRSA)
KEGG pathway saum05150
Organism: Staphylococcus aureus M1 (MRSA) (Prokaryotes > Bacteria > Bacilli > Staphylococcus)
The steps and any description are KEGG's general ones. This genome's genes are matched to them by orthology.
Class: Human Diseases > Infectious disease: bacterial

Genes:
- BN843_26680: Clumping factor ClfB, fibrinogen binding protein [K14192]
- BN843_10340: Cell surface protein IsdA, transfers heme from hemoglobin to apo-IsdC [K14193]
- BN843_5550: Adhesin of unknown specificity SdrC [K14194]
- BN843_5560: Adhesin of unknown specificity SdrD [K14194]
- BN843_5570: Adhesin of unknown specificity SdrE, similar to bone sialoprotein-binding protein Bbp [K14194]
- BN843_25330: Virulence-associated cell-wall-anchored protein SasG (LPXTG motif), binding to squamous nasal epithelial cells [K14195]
- BN843_1130: Protein A, von Willebrand factor binding protein Spa [K14196]
- BN843_24590: IgG-binding protein SBI [K14197]
- BN843_19840: Staphylokinase [K14198]
- BN843_10630: Involved in expression of fibrinogen binding protein [K14199]
- BN843_19820: Involved in expression of fibrinogen binding protein, phage associated [K14199]
- BN843_2270: FIG01108215: hypothetical protein [K14199]
- BN843_10620: Extracellular fibrinogen-binding protein Efb [K14200]
- BN843_7880: Clumping factor ClfA, fibrinogen-binding protein [K14201]
- BN843_4100: Exotoxin 1 [K23586]
- BN843_10600: FIG017917: hypothetical protein [K14203]
- BN843_4080: Exotoxin 10 [K23587]
- BN843_4090: exotoxin homolog [Genomic island nu Sa alpha2] [K23587]
- BN843_4180: Exotoxin 15 [K23587]
- BN843_19780: Extracellular adherence protein of broad specificity Eap/Map [K14204]
- BN843_8850: Similar to cell surface protein Map-w [K14204]
- BN843_6620: Bacitracin export ATP-binding protein BceA [K19079]
- BN843_6630: Bacitracin export permease protein BceB [K19080]
- BN843_8370: D-alanine--poly(phosphoribitol) ligase subunit 1 [K03367; EC 6.1.1.13]
- BN843_8380: D-alanyl transfer protein DltB [K03739]
- BN843_8390: D-alanine--poly(phosphoribitol) ligase subunit 2 [K14188; EC 6.1.1.13]
- BN843_8400: Poly(glycerophosphate chain) D-alanine transfer protein DltD [K03740]
- BN843_12740: FmtC (MrpF) protein involved in methicillin resistance / L-lysine modification of phosphatidylglycerol [K14205; EC 2.3.2.3]
- BN843_26750: Zinc metalloproteinase precursor / aureolysin [K01401; EC 3.4.24.29]
- BN843_18300: Leukotoxin LukD [K11038]
- BN843_18310: Leukotoxin LukE [K11038]
- BN843_20530: Leukocidin LukF-PV [K11038]
- BN843_20540: Leukocidin LukS-PV [K11038]
- BN843_24600: Gamma-hemolysin component
- BN843_24620: Gamma-hemolysin component
